AGORA 1.03 Bifidobacterium ruminantium DSM 6489: Vitamin B6 metabolism
Organism: Bifidobacterium ruminantium DSM 6489
7 reactions and 9 genes.

reaction | equation | compartment | EC | gene rule | PMID
E4PD: Erythrose 4-phosphate dehydrogenase | D-Erythrose 4-phosphate + H2O + NAD+ ⇌ 4-Phospho-D-erythronate + 2 H+ + NADH | cytosol | 1.2.1.72 | g.239970.CDS.712 | -
PLPS: Pyridoxine biosynthesis glutamine amidotransferase | Glyceraldehyde 3-phosphate + L-glutamine + D-ribulose 5-phosphate(2-) → L-glutamate(1-) + 3 H2O + H+ + phosphate + Pyridoxal 5-phosphate | cytosol | - | g.239970.CDS.1639 or g.239970.CDS.1765 | -
OHPBAT: O-Phospho-4-hydroxy-L-threonine:2-oxoglutarate aminotransferase | L-glutamate(1-) + 2-Oxo-3-hydroxy-4-phosphobutanoate ⇌ 2-Oxoglutarate + O-Phospho-4-hydroxy-L-threonine | cytosol | 2.6.1.52 | g.239970.CDS.1447 | -
4HTHRS: 4-Hydroxy-L-threonine synthase | H2O + O-Phospho-4-hydroxy-L-threonine → 4-Hydroxy-L-threonine + phosphate | cytosol | 4.2.3, 4.2.3.1 | g.239970.CDS.497 | -
PYDAMK: Pyridoxamine Kinase | ATP + Pyridoxamine → ADP + H+ + Pyridoxamine 5-phosphate | cytosol | 2.7.1.35 | g.239970.CDS.575 or (g.239970.CDS.1560 or g.239970.CDS.1733 or g.239970.CDS.1614) | -
PYDXK: Pyridoxal Kinase | ATP + Pyridoxal → ADP + H+ + Pyridoxal 5-phosphate | cytosol | 2.7.1.35 | g.239970.CDS.575 or (g.239970.CDS.1560 or g.239970.CDS.1614 or g.239970.CDS.1733) | -
PYDXNK: Pyridoxine Kinase | ATP + Pyridoxine → ADP + H+ + Pyridoxine 5-phosphate | cytosol | 2.7.1.35 | g.239970.CDS.575 or (g.239970.CDS.1560 or g.239970.CDS.1614 or g.239970.CDS.1733) | -

Genes: g.239970.CDS.497, g.239970.CDS.712, g.239970.CDS.1447, g.239970.CDS.1639, g.239970.CDS.1765, g.239970.CDS.575, g.239970.CDS.1560, g.239970.CDS.1733, g.239970.CDS.1614